Transport in an organism or community that the file does not name
Subsystem of SRR9205559.asm1 (Gibbons-Lab/2021_microbiome_course_data), a genome-scale metabolic model of an organism or community that the file does not name. It holds 157 reactions and 90 genes.
The model file names no subsystems; reactions are grouped by the subsystem or pathway that their identifiers have in BiGG, VMH, KEGG or MetaCyc, so a group may be only a fragment of its pathway.

1. 2 Phosphoglycolate transport inout via proton symport
   2-Phosphoglycolate [extracellular space] + H+ [extracellular space] ⇌ 2-Phosphoglycolate [cytosol] + H+ [cytosol]

2. 3 methylbutanoic acid transport H symport
   3 methylbutanoic acid [cytosol] + H+ [cytosol] ⇌ 3 methylbutanoic acid [extracellular space] + H+ [extracellular space]

3. Trans-4-Hydroxy-L-proline transport (transport mechanism unknown - evidence from biolog data)
   Trans 4 Hydroxy L proline [extracellular space] ⇌ Trans 4 Hydroxy L proline [cytosol]

4. 5 Methylthio D ribose transport inout via proton symport
   5-Methylthio-D-ribose [extracellular space] + H+ [extracellular space] → 5-Methylthio-D-ribose [cytosol] + H+ [cytosol]

5. Acetoacetate transport (transport mechanism unknown - evidence from biolog data)
   Acetoacetate [extracellular space] ⇌ Acetoacetate [cytosol]

6. Dipeptide transport via ABC system ala-gln
   Ala-Gln [extracellular space] + ATP [cytosol] + H2O [cytosol] → ADP [cytosol] + Ala-Gln [cytosol] + H+ [cytosol] + Phosphate [cytosol]
   Genes: k141_77_176

7. Dipeptide transport via ABC system ala-gly
   L-alanylglycine [extracellular space] + ATP [cytosol] + H2O [cytosol] → ADP [cytosol] + L-alanylglycine [cytosol] + H+ [cytosol] + Phosphate [cytosol]
   Genes: k141_77_176

8. Dipeptide transport via ABC system ala-his
   Ala-His [extracellular space] + ATP [cytosol] + H2O [cytosol] → ADP [cytosol] + Ala-His [cytosol] + H+ [cytosol] + Phosphate [cytosol]
   Genes: k141_77_176

9. Dipeptide transport via ABC system ala-leu
   Ala-Leu [extracellular space] + ATP [cytosol] + H2O [cytosol] → ADP [cytosol] + Ala-Leu [cytosol] + H+ [cytosol] + Phosphate [cytosol]
   Genes: k141_77_176

10. Dipeptide transport via ABC system ala-thr
   Ala-L-Thr-L [extracellular space] + ATP [cytosol] + H2O [cytosol] → ADP [cytosol] + Ala-L-Thr-L [cytosol] + H+ [cytosol] + Phosphate [cytosol]
   Genes: k141_77_176

11. L-alanine transport via ABC system
   L-Alanine [extracellular space] + ATP [cytosol] + H2O [cytosol] → ADP [cytosol] + L-Alanine [cytosol] + H+ [cytosol] + Phosphate [cytosol]
   Genes: k141_115_61 or k141_42_20 or k141_4_6 or k141_85_288

12. L-arabinose transport via proton symport
   L-Arabinose [extracellular space] + H+ [extracellular space] → L-Arabinose [cytosol] + H+ [cytosol]
   Genes: k141_1_132 or k141_93_111

13. L asparagine reversible transport via proton symport
   L-Asparagine [extracellular space] + H+ [extracellular space] → L-Asparagine [cytosol] + H+ [cytosol]
   Genes: k141_7_5

14. L-aspartate transport via ABC system, EC 3.6.3.21
   L-Aspartate [extracellular space] + ATP [cytosol] + H2O [cytosol] → ADP [cytosol] + L-Aspartate [cytosol] + H+ [cytosol] + Phosphate [cytosol]
   Genes: k141_115_61 or k141_42_20 or k141_85_288

15. L aspartate reversible transport via proton symport
   L-Aspartate [extracellular space] + H+ [extracellular space] → L-Aspartate [cytosol] + H+ [cytosol]
   Genes: k141_7_5

16. Biotin ABC transporter
   ATP [cytosol] + Biotin [extracellular space] + H2O [cytosol] → ADP [cytosol] + Biotin [cytosol] + H+ [cytosol] + Phosphate [cytosol]
   Genes: k141_46_19

17. Calcium efflux  via ABC system, EC 3.6.3.8
   ATP [cytosol] + Calcium [cytosol] + H2O [cytosol] → ADP [cytosol] + Calcium [extracellular space] + H+ [cytosol] + Phosphate [cytosol]
   Genes: k141_115_91

18. Cadmium transport out via ABC system, EC 3.6.3.3, 3.6.3.46
   ATP [cytosol] + Cadmium [cytosol] + H2O [cytosol] → ADP [cytosol] + Cadmium [extracellular space] + H+ [cytosol] + Phosphate [cytosol]
   Genes: k141_101_264 or k141_115_76

19. Choline transport via ABC system
   ATP [cytosol] + Choline [extracellular space] + H2O [cytosol] → ADP [cytosol] + Choline [cytosol] + H+ [cytosol] + Phosphate [cytosol]
   Genes: k141_51_7 or (k141_51_7 and k141_55_21)

20. Choline sulfate transport in via ABC system
   ATP [cytosol] + Choline sulfate [extracellular space] + H2O [cytosol] → ADP [cytosol] + Choline sulfate [cytosol] + H+ [cytosol] + Phosphate [cytosol]
   Genes: k141_51_7

21. COAt
   Coenzyme A [extracellular space] ⇌ Coenzyme A [cytosol]

22. L-carnitine transport via ABC system
   ATP [cytosol] + L-Carnitine [extracellular space] + H2O [cytosol] → ADP [cytosol] + L-Carnitine [cytosol] + H+ [cytosol] + Phosphate [cytosol]
   Genes: k141_51_7

23. L-cysteine transport via ABC system, EC 3.6.3.21
   ATP [cytosol] + L-Cysteine [extracellular space] + H2O [cytosol] → ADP [cytosol] + L-Cysteine [cytosol] + H+ [cytosol] + Phosphate [cytosol]
   Genes: k141_115_61 or k141_42_20 or k141_85_288

24. Major Facilitator(MFS) TCDB:2.A.1.14.6
   Chloride [extracellular space] ⇌ Chloride [cytosol]
   Genes: k141_4_138

25. D-alanine transport via proton symport
   D-Alanine [extracellular space] + H+ [extracellular space] → D-Alanine [cytosol] + H+ [cytosol]
   Genes: k141_23_42

26. Dipeptide transport via ABC system  ala asp
   Ala L asp L [extracellular space] + ATP [cytosol] + H2O [cytosol] → ADP [cytosol] + Ala L asp L [cytosol] + H+ [cytosol] + Phosphate [cytosol]
   Genes: k141_77_176

27. Dipeptide transport via ABC system  gly glu
   ATP [cytosol] + Gly glu L [extracellular space] + H2O [cytosol] → ADP [cytosol] + Gly glu L [cytosol] + H+ [cytosol] + Phosphate [cytosol]
   Genes: k141_77_176

28. Dipeptide transport via ABC system  met ala
   ATP [cytosol] + H2O [cytosol] + Met L ala L C8H16N2O3S [extracellular space] → ADP [cytosol] + H+ [cytosol] + Met L ala L C8H16N2O3S [cytosol] + Phosphate [cytosol]
   Genes: k141_77_176

29. Dipeptide transport via ABC system  gly asp
   ATP [cytosol] + Gly asp L [extracellular space] + H2O [cytosol] → ADP [cytosol] + Gly asp L [cytosol] + H+ [cytosol] + Phosphate [cytosol]
   Genes: k141_77_176

30. Dipeptide transport via ABC system  gly pro L
   ATP [cytosol] + Gly pro L C7H12N2O3 [extracellular space] + H2O [cytosol] → ADP [cytosol] + Gly pro L C7H12N2O3 [cytosol] + H+ [cytosol] + Phosphate [cytosol]
   Genes: k141_77_176

31. Dipeptide transport via ABC system  cgly
   ATP [cytosol] + Cys Gly [extracellular space] + H2O [cytosol] → ADP [cytosol] + Cys Gly [cytosol] + H+ [cytosol] + Phosphate [cytosol]
   Genes: k141_77_176

32. Dipeptide transport via ABC system  ala glu
   Ala L glu L [extracellular space] + ATP [cytosol] + H2O [cytosol] → ADP [cytosol] + Ala L glu L [cytosol] + H+ [cytosol] + Phosphate [cytosol]
   Genes: k141_77_176

33. Dipeptide transport via ABC system  gly asn
   ATP [cytosol] + Gly asn L [extracellular space] + H2O [cytosol] → ADP [cytosol] + Gly asn L [cytosol] + H+ [cytosol] + Phosphate [cytosol]
   Genes: k141_77_176

34. 5-Deoxy-D-ribose transport by diffusion
   5'-deoxyribose [cytosol] → 5'-deoxyribose [extracellular space]

35. D-serine transport via proton symport
   H+ [extracellular space] + D-Serine [extracellular space] → H+ [cytosol] + D-Serine [cytosol]
   Genes: k141_23_42

36. 1-deoxy-d-xyluose transport
   1-deoxy-D-xylulose [extracellular space] ⇌ 1-deoxy-D-xylulose [periplasm]

37. Iron (II) transport via ABC system
   ATP [cytosol] + Fe2+ [extracellular space] + H2O [cytosol] → ADP [cytosol] + Fe2+ [cytosol] + H+ [cytosol] + Phosphate [cytosol]
   Genes: k141_79_148 or k141_79_82 or k141_93_310 or (k141_107_14 and k141_93_310)

38. Iron (III) transport via ABC system, EC 3.6.3.30
   ATP [cytosol] + Iron (Fe3+) [extracellular space] + H2O [cytosol] → ADP [cytosol] + Iron (Fe3+) [cytosol] + H+ [cytosol] + Phosphate [cytosol]
   Genes: k141_107_13 or k141_42_20 or k141_77_11 or k141_93_310 or k141_93_311 or k141_95_164 or (k141_107_13 and k141_93_311) or (k141_42_20 and k141_93_311) or (k141_93_310 and k141_93_311) or (k141_93_311 and k141_95_164)

39. Iron  III  dicitrate transport via ABC system
   ATP [cytosol] + 2 Citrate [extracellular space] + Iron (Fe3+) [extracellular space] + H2O [cytosol] → ADP [cytosol] + 2 Citrate [cytosol] + Iron (Fe3+) [cytosol] + H+ [cytosol] + Phosphate [cytosol]
   Genes: k141_77_57 or (k141_107_14 and k141_93_310) or (k141_107_14 and k141_95_164) or (k141_93_310 and k141_93_311) or (k141_93_311 and k141_95_164)

40. D-fructose transport in via proton symport (periplasm)
   D-Fructose [periplasm] + H+ [periplasm] → D-Fructose [cytosol] + H+ [cytosol]
   Genes: k141_42_142

41. D-galactonate transport via proton symport, reversible
   D-Galactonate [extracellular space] + H+ [extracellular space] → D-Galactonate [cytosol] + H+ [cytosol]
   Genes: k141_11_69

42. Galactarate transport in via proton symport
   D Galactarate [extracellular space] + H+ [extracellular space] → D Galactarate [cytosol] + H+ [cytosol]

43. Galactitol transport via PEP:Pyr PTS
   Galactitol [extracellular space] + Phosphoenolpyruvate [cytosol] → Galactitol 1-phosphate [cytosol] + Pyruvate [cytosol]
   Genes: k141_4_265

44. Galactose transport via PTS
   D-Galactose [extracellular space] + Phosphoenolpyruvate [cytosol] ⇌ D-Galactose 6-phosphate [cytosol] + Pyruvate [cytosol]

45. D-galacturonate transport via proton symport, reversible
   D-Galacturonate [extracellular space] + H+ [extracellular space] → D-Galacturonate [cytosol] + H+ [cytosol]
   Genes: k141_11_69 or k141_4_262

46. D galactose transport in via proton symport
   D-Galactose [extracellular space] + H+ [extracellular space] → D-Galactose [cytosol] + H+ [cytosol]
   Genes: k141_79_78 or k141_85_236 or k141_93_111

47. D gluconate transport via proton symport
   D Gluconate [extracellular space] + H+ [extracellular space] → D Gluconate [cytosol] + H+ [cytosol]

48. D-gluconate transport via proton symport, reversible
   D-Gluconate [extracellular space] + H+ [extracellular space] → D-Gluconate [cytosol] + H+ [cytosol]
   Genes: k141_7_101

49. D-glucuronate transport via proton symport, reversible
   D-Glucuronate [extracellular space] + H+ [extracellular space] → D-Glucuronate [cytosol] + H+ [cytosol]
   Genes: k141_11_69 or k141_4_262

50. L-glutamine transport via ABC system, EC 3.6.3.21
   ATP [cytosol] + L-Glutamine [extracellular space] + H2O [cytosol] → ADP [cytosol] + L-Glutamine [cytosol] + H+ [cytosol] + Phosphate [cytosol]
   Genes: k141_115_61 or k141_42_20 or k141_55_145 or k141_55_21 or k141_85_288

51. Glucan transport via ATP transporter
   ATP [cytosol] + Beta-1,3/1,4-glucan (Barley, n=6, Glc beta1->3,4 Glc) [extracellular space] + H2O [cytosol] → ADP [cytosol] + Beta-1,3/1,4-glucan (Barley, n=6, Glc beta1->3,4 Glc) [cytosol] + H+ [cytosol] + Phosphate [cytosol]

52. Glucan transport via ATP transporter
   ATP [cytosol] + Beta-1,3/1,4-glucan (Barley, n=4, Glc beta1->3,4 Glc) [extracellular space] + H2O [cytosol] → ADP [cytosol] + Beta-1,3/1,4-glucan (Barley, n=4, Glc beta1->3,4 Glc) [cytosol] + H+ [cytosol] + Phosphate [cytosol]

53. L-glutamate transport via ABC system, EC 3.6.3.21
   ATP [cytosol] + L-Glutamate [extracellular space] + H2O [cytosol] → ADP [cytosol] + L-Glutamate [cytosol] + H+ [cytosol] + Phosphate [cytosol]
   Genes: k141_115_61 or k141_42_20 or k141_77_293 or k141_85_288

54. Glycerol 3 phosphate transport in via proton symport
   Glycerol 3-phosphate [extracellular space] + H+ [extracellular space] → Glycerol 3-phosphate [cytosol] + H+ [cytosol]
   Genes: k141_85_320

55. Glycine betaine transport via ABC system
   ATP [cytosol] + Glycine betaine [extracellular space] + H2O [cytosol] → ADP [cytosol] + Glycine betaine [cytosol] + H+ [cytosol] + Phosphate [cytosol]
   Genes: k141_51_7 or (k141_51_6 and k141_51_7) or (k141_51_7 and k141_55_21) or (k141_51_5 and k141_51_6 and k141_51_7)

56. Glycerol-3-phosphate : phosphate antiporter
   Glycerol 3-phosphate [extracellular space] + Phosphate [cytosol] → Glycerol 3-phosphate [cytosol] + Phosphate [extracellular space]
   Genes: k141_85_320

57. Gly-Cys ABC transporters
   ATP [cytosol] + Gly-Cys [extracellular space] + H2O [cytosol] → ADP [cytosol] + Gly-Cys [cytosol] + Phosphate [cytosol]
   Genes: k141_77_176

58. Dipeptide transport via ABC system gly-gln
   ATP [cytosol] + Gly-Gln [extracellular space] + H2O [cytosol] → ADP [cytosol] + Gly-Gln [cytosol] + H+ [cytosol] + Phosphate [cytosol]
   Genes: k141_77_176

59. Tripeptide transport
   ATP [cytosol] + Glycine-glycine-glutamine tripeptide [extracellular space] + H2O [cytosol] → ADP [cytosol] + Glycine-glycine-glutamine tripeptide [cytosol] + H+ [cytosol] + Phosphate [cytosol]
   Genes: k141_77_176

60. Gly-Leu ABC transporters
   ATP [cytosol] + Gly-Leu [extracellular space] + H2O [cytosol] → ADP [cytosol] + Gly-Leu [cytosol] + Phosphate [cytosol]
   Genes: k141_77_176

61. Dipeptide transport via ABC system gly-met
   ATP [cytosol] + Gly-Met [extracellular space] + H2O [cytosol] → ADP [cytosol] + Gly-Met [cytosol] + H+ [cytosol] + Phosphate [cytosol]
   Genes: k141_77_176

62. Gly-Phe ABC transporters
   ATP [cytosol] + Gly-Phe [extracellular space] + H2O [cytosol] → ADP [cytosol] + Gly-Phe [cytosol] + Phosphate [cytosol]
   Genes: k141_77_176

63. Gly-Try ABC transporters
   ATP [cytosol] + Gly-Tyr [extracellular space] + H2O [cytosol] → ADP [cytosol] + Gly-Tyr [cytosol] + Phosphate [cytosol]
   Genes: k141_77_176

64. Glycine transport via ABC system
   ATP [cytosol] + Glycine [periplasm] + H2O [cytosol] → ADP [cytosol] + Glycine [cytosol] + H+ [cytosol] + Phosphate [cytosol]
   Genes: k141_115_61 or k141_49_136

65. Glutathione transport
   ATP [cytosol] + Reduced glutathione [extracellular space] + H2O [cytosol] → ADP [cytosol] + Reduced glutathione [cytosol] + H+ [cytosol] + Phosphate [cytosol]
   Genes: k141_85_288

66. H2s transport (diffusion)
   Hydrogen sulfide [cytosol] ⇌ Hydrogen sulfide [extracellular space]
   Genes: none (spontaneous)

67. Bicarbonate transport via ABC
   ATP [cytosol] + H2O [cytosol] + Bicarbonate [extracellular space] → ADP [cytosol] + H+ [cytosol] + Bicarbonate [cytosol] + Phosphate [cytosol]
   Genes: k141_79_82

68. Heme transport via ABC system, EC 3.6.3.41
   ATP [cytosol] + H2O [cytosol] + Protoheme [extracellular space] → ADP [cytosol] + H+ [cytosol] + Protoheme [cytosol] + Phosphate [cytosol]
   Genes: k141_107_14

69. L-histidine transport via ABC system, EC 3.6.3.21
   ATP [cytosol] + H2O [cytosol] + L-Histidine [extracellular space] → ADP [cytosol] + H+ [cytosol] + L-Histidine [cytosol] + Phosphate [cytosol]
   Genes: k141_115_61 or k141_42_20 or k141_4_8 or k141_85_288

70. Hydroxymethl pyrimidine phosphate ABC transport
   4-Amino-5-hydroxymethyl-2-methylpyrimidine [extracellular space] + ATP [cytosol] + H2O [cytosol] → 4-Amino-5-hydroxymethyl-2-methylpyrimidine [cytosol] + ADP [cytosol] + H+ [cytosol] + Phosphate [cytosol]
   Genes: k141_79_8

71. Na+/succinate symporter
   Sodium [extracellular space] + Succinate [extracellular space] → Sodium [cytosol] + Succinate [cytosol]
   Genes: k141_77_93

72. Ydroxyphenylacetate transport in via proton symporter
   4-Hydroxyphenylacetate [extracellular space] + H+ [extracellular space] → 4-Hydroxyphenylacetate [cytosol] + H+ [cytosol]

73. L-isoleucine transport via ABC system
   ATP [cytosol] + H2O [cytosol] + L-Isoleucine [extracellular space] → ADP [cytosol] + H+ [cytosol] + L-Isoleucine [cytosol] + Phosphate [cytosol]
   Genes: k141_115_61 or k141_42_20 or k141_4_6 or k141_85_288

74. Inositol transport in via ABC transport
   ATP [cytosol] + H2O [cytosol] + Myo-Inositol [extracellular space] → ADP [cytosol] + H+ [cytosol] + Myo-Inositol [cytosol] + Phosphate [cytosol]
   Genes: k141_91_30

75. Inositol transport in via proton symport
   H+ [extracellular space] + Myo-Inositol [extracellular space] → H+ [cytosol] + Myo-Inositol [cytosol]
   Genes: k141_49_99 or k141_93_111

76. Lactose transport via ABC system (import)
   ATP [cytosol] + H2O [cytosol] + Lactose [extracellular space] → ADP [cytosol] + H+ [cytosol] + Lactose [cytosol] + Phosphate [cytosol]

77. Cysteate transport via ABC system
   L-Cysteate [extracellular space] + ATP [cytosol] + H2O [cytosol] → L-Cysteate [cytosol] + ADP [cytosol] + H+ [cytosol] + Phosphate [cytosol]
   Genes: k141_101_318

78. L-leucine transport via ABC system
   ATP [cytosol] + H2O [cytosol] + L-Leucine [extracellular space] → ADP [cytosol] + H+ [cytosol] + L-Leucine [cytosol] + Phosphate [cytosol]
   Genes: k141_115_61 or k141_42_20 or k141_4_6 or k141_85_288

79. Lipoate transport via proton symport
   H+ [extracellular space] + Lipoate [extracellular space] → H+ [cytosol] + Lipoate [cytosol]
   Genes: k141_24_31

80. Laminoribiose transport via ABC-transporter
   ATP [cytosol] + H2O [cytosol] + Laminaribiose [extracellular space] → ADP [cytosol] + H+ [cytosol] + Laminaribiose [cytosol] + Phosphate [cytosol]

81. Tripeptide transport
   ATP [cytosol] + H2O [cytosol] + Lysine-glutamine-glycine tripeptide [extracellular space] → ADP [cytosol] + H+ [cytosol] + Lysine-glutamine-glycine tripeptide [cytosol] + Phosphate [cytosol]
   Genes: k141_77_176

82. D-Malate transport (transport mechanism unknown - evidence from biolog data)
   D-Malate [extracellular space] ⇌ D-Malate [cytosol]

83. L malate reversible transport via proton symport
   H+ [extracellular space] + L-Malate [extracellular space] → H+ [cytosol] + L-Malate [cytosol]
   Genes: k141_7_5

84. Namalate symporter
   L-Malate [extracellular space] + Sodium [extracellular space] → L-Malate [cytosol] + Sodium [cytosol]
   Genes: k141_77_93

85. Mannotetraose transport via ABC transporter
   ATP [cytosol] + H2O [cytosol] + Mannotetraose [extracellular space] → ADP [cytosol] + H+ [cytosol] + Mannotetraose [cytosol] + Phosphate [cytosol]

86. L methionine R oxide transport via ABC system
   ATP [cytosol] + H2O [cytosol] + L methionine R oxide [extracellular space] → ADP [cytosol] + H+ [cytosol] + L methionine R oxide [cytosol] + Phosphate [cytosol]
   Genes: k141_51_7

87. L methionine S oxide transport via ABC system
   ATP [cytosol] + H2O [cytosol] + L Methionine S oxide [extracellular space] → ADP [cytosol] + H+ [cytosol] + L Methionine S oxide [cytosol] + Phosphate [cytosol]
   Genes: k141_51_7

88. L-methionine transport via ABC system
   ATP [cytosol] + H2O [cytosol] + L-Methionine [extracellular space] → ADP [cytosol] + H+ [cytosol] + L-Methionine [cytosol] + Phosphate [cytosol]
   Genes: k141_115_61 or k141_19_50 or k141_42_20 or k141_51_7 or k141_55_21 or k141_85_288

89. Na+/fumarate symporter
   Fumarate [extracellular space] + Sodium [extracellular space] → Fumarate [cytosol] + Sodium [cytosol]
   Genes: k141_77_93

90. Methanesulfonate transport via ABC system
   ATP [cytosol] + H2O [cytosol] + Methanesulfonate [extracellular space] → ADP [cytosol] + H+ [cytosol] + Methanesulfonate [cytosol] + Phosphate [cytosol]
   Genes: k141_101_318

91. NADH: quinone oxidoreductas, NQR-type
   4 H+ [cytosol] + Sodium [cytosol] + Nicotinamide adenine dinucleotide - reduced [cytosol] + Ubiquinone-8 [cytosol] → 3 H+ [periplasm] + Sodium [periplasm] + Nicotinamide adenine dinucleotide [cytosol] + Ubiquinol-8 [cytosol]
   Genes: k141_101_283 and k141_101_284 and k141_101_285 and k141_101_287

92. Potassium/sodium symport system (periplasm)
   Potassium [periplasm] + Sodium [periplasm] → Potassium [cytosol] + Sodium [cytosol]
   Genes: k141_61_16

93. Potassium transport via uniport (facilitated diffusion)
   Potassium [extracellular space] ⇌ Potassium [cytosol]
   Genes: k141_23_49

94. NAKtr
   Potassium [cytosol] + Sodium [extracellular space] → Potassium [extracellular space] + Sodium [cytosol]
   Genes: k141_61_47

95. Potassium ABC transporter, EC 3.6.3.10, 3.6.3.12
   ATP [cytosol] + H2O [cytosol] + Potassium [extracellular space] → ADP [cytosol] + H+ [cytosol] + Potassium [cytosol] + Phosphate [cytosol]
   Genes: k141_49_76 or k141_89_16 or k141_89_17 or (k141_89_15 and k141_89_16 and k141_89_17)

96. Sodium proton antiporter (H:NA is 2)
   2 H+ [extracellular space] + Sodium [cytosol] → 2 H+ [cytosol] + Sodium [extracellular space]
   Genes: k141_4_223 or k141_85_286 or (k141_85_286 and k141_86_87)

97. Ammonia ireversible transport (periplasm)
   H+ [periplasm] + Ammonium [periplasm] → H+ [cytosol] + Ammonium [cytosol]
   Genes: k141_77_100

98. Octadecenoate transport via proton symport
   H+ [periplasm] + Octadecenoate (n-C18:1) [periplasm] → H+ [cytosol] + Octadecenoate (n-C18:1) [cytosol]

99. OXAt_1
   Oxalate [extracellular space] ⇌ Oxalate [cytosol]

100. PIMEtr
   Pimelate [extracellular space] → Pimelate [cytosol]

101. Phosphate transport via ABC system, EC 3.6.3.27
   ATP [cytosol] + H2O [cytosol] + Phosphate [extracellular space] → ADP [cytosol] + H+ [cytosol] + 2 Phosphate [cytosol]
   Genes: k141_34_46 or k141_34_47 or k141_34_48 or k141_34_49 or k141_61_46 or (k141_34_47 and k141_34_49) or (k141_34_48 and k141_34_49) or (k141_34_46 and k141_34_47 and k141_34_49) or (k141_34_46 and k141_34_48 and k141_34_49) or (k141_34_47 and k141_34_48 and k141_34_49) or (k141_34_46 and k141_34_47 and k141_34_48 and k141_34_49)

102. Phosphate transport in/out via three Na+ symporter
   3 Sodium [extracellular space] + Phosphate [extracellular space] → 3 Sodium [cytosol] + Phosphate [cytosol]
   Genes: k141_115_87

103. Inorganic diphosphatase (sodium translocation)
   H2O [cytosol] + Sodium [cytosol] + Diphosphate [cytosol] → H+ [cytosol] + Sodium [extracellular space] + 2 Phosphate [cytosol]
   Genes: k141_85_75

104. Propanoyl phosphate transport (transport mechanism unknown - evidence from biolog data)
   Propanoyl phosphate [extracellular space] ⇌ Propanoyl phosphate [cytosol]

105. Diphosphate transport in via ABC system
   ATP [cytosol] + H2O [cytosol] + Diphosphate [extracellular space] → ADP [cytosol] + H+ [cytosol] + Phosphate [cytosol] + Diphosphate [cytosol]
   Genes: k141_34_46 and k141_34_47 and k141_34_49

106. Diphosphate transporter,
   H+ [extracellular space] + Diphosphate [extracellular space] → H+ [cytosol] + Diphosphate [cytosol]
   Genes: k141_61_46

107. L-proline transport via ABC system
   ATP [cytosol] + H2O [cytosol] + L-Proline [extracellular space] → ADP [cytosol] + H+ [cytosol] + Phosphate [cytosol] + L-Proline [cytosol]
   Genes: k141_115_61 or k141_42_20 or k141_85_288 or (k141_51_6 and k141_51_7) or (k141_51_5 and k141_51_6 and k141_51_7)

108. Putrescine transport via ABC system, EC 3.6.3.31
   ATP [cytosol] + H2O [cytosol] + Putrescine [extracellular space] → ADP [cytosol] + H+ [cytosol] + Phosphate [cytosol] + Putrescine [cytosol]
   Genes: k141_77_11 or (k141_77_11 and k141_77_12) or (k141_77_11 and k141_77_13) or (k141_77_11 and k141_77_12 and k141_77_13) or (k141_77_11 and k141_77_12 and k141_77_13 and k141_77_14)

109. Agmatine/putrescine antiporter (periplasm)
   Agmatine [periplasm] + Putrescine [cytosol] ⇌ Agmatine [cytosol] + Putrescine [periplasm]

110. Riboflavin transport in via proton symport
   H+ [extracellular space] + Riboflavin C17H20N4O6 [extracellular space] → H+ [cytosol] + Riboflavin C17H20N4O6 [cytosol]
   Genes: k141_46_19

111. SALCt
   Salicylate [extracellular space] ⇌ Salicylate [cytosol]

112. Tripeptide transport
   ATP [cytosol] + H2O [cytosol] + Serine-glutamine-glycine tripeptide [extracellular space] → ADP [cytosol] + H+ [cytosol] + Phosphate [cytosol] + Serine-glutamine-glycine tripeptide [cytosol]
   Genes: k141_77_176

113. L-serine transport via ABC system (periplasm)
   ATP [cytosol] + H2O [cytosol] + L-Serine [periplasm] → ADP [cytosol] + H+ [cytosol] + Phosphate [cytosol] + L-Serine [cytosol]
   Genes: k141_49_136

114. Siderophore Mediated Iron Acquisition: Staphyloferrin A transport via ABC
   ATP [cytosol] + H2O [cytosol] + Iron bound extracellular staphyloferrin B [extracellular space] → ADP [cytosol] + Fe2+ [cytosol] + H+ [cytosol] + Phosphate [cytosol] + Staphyloferrin B [cytosol]
   Genes: k141_93_310

115. STFRNBt
   Staphyloferrin B [cytosol] → Staphyloferrin B [extracellular space]

116. Siderophore Mediated Iron Acquisition: Staphyloferrin B transport via ABC
   ATP [cytosol] + H2O [cytosol] + Iron bound extracellular staphyloferrin A [extracellular space] → ADP [cytosol] + Fe2+ [cytosol] + H+ [cytosol] + Phosphate [cytosol] + Staphyloferrin A [cytosol]
   Genes: k141_107_14 and k141_93_310

117. Siderophore Mediated Iron Acquisition: Staphyloferrin A export
   ATP [cytosol] + H2O [cytosol] + Staphyloferrin A [cytosol] → ADP [cytosol] + H+ [cytosol] + Phosphate [cytosol] + Staphyloferrin A [extracellular space]
   Genes: k141_93_310

118. Sulfate transport in via proton symport
   H+ [extracellular space] + Sulfate [extracellular space] → H+ [cytosol] + Sulfate [cytosol]
   Genes: k141_95_78

119. Spermidine transport via ABC system, EC 3.6.3.31
   ATP [cytosol] + H2O [cytosol] + Spermidine [extracellular space] → ADP [cytosol] + H+ [cytosol] + Phosphate [cytosol] + Spermidine [cytosol]
   Genes: k141_77_11 or k141_77_13 or (k141_77_11 and k141_77_12) or (k141_77_11 and k141_77_13) or (k141_77_11 and k141_77_12 and k141_77_13) or (k141_77_11 and k141_77_12 and k141_77_13 and k141_77_14)

120. Sulfate transport via ABC system, EC 3.6.3.25
   ATP [cytosol] + H2O [cytosol] + Sulfate [extracellular space] → ADP [cytosol] + H+ [cytosol] + Phosphate [cytosol] + Sulfate [cytosol]
   Genes: k141_19_59 or k141_42_20 or k141_4_8 or k141_93_310 or k141_95_78

121. Sulfur diffusion
   Sulfur [extracellular space] ⇌ Sulfur [cytosol]
   Genes: none (spontaneous)

122. D-tartrate transport (transport mechanism unknown - evidence from biolog data)
   D-tartrate [extracellular space] ⇌ D-tartrate [cytosol]

123. Taurine transport via ABC system, EC 3.6.3.36
   ATP [cytosol] + H2O [cytosol] + Taurine [extracellular space] → ADP [cytosol] + H+ [cytosol] + Phosphate [cytosol] + Taurine [cytosol]
   Genes: k141_101_318

124. Thiamine transport via ABC system
   ATP [cytosol] + H2O [cytosol] + Thiamin [extracellular space] → ADP [cytosol] + H+ [cytosol] + Phosphate [cytosol] + Thiamin [cytosol]
   Genes: k141_79_8

125. Thiosulfate transport via ABC system, EC 3.6.3.25
   ATP [cytosol] + H2O [cytosol] + Thiosulfate [extracellular space] → ADP [cytosol] + H+ [cytosol] + Phosphate [cytosol] + Thiosulfate [cytosol]
   Genes: k141_93_310

126. Urate permease
   H+ [extracellular space] + Urate [extracellular space] → H+ [cytosol] + Urate [cytosol]
   Genes: k141_23_39 or k141_77_285

127. Uracil transport in via proton symport
   H+ [extracellular space] + Uracil [extracellular space] → H+ [cytosol] + Uracil [cytosol]
   Genes: k141_23_39 or k141_77_285

128. L-valine transport via ABC system
   ATP [cytosol] + H2O [cytosol] + L-Valine [extracellular space] → ADP [cytosol] + H+ [cytosol] + Phosphate [cytosol] + L-Valine [cytosol]
   Genes: k141_115_61 or k141_42_20 or k141_4_6 or k141_85_288

129. Xanthine transport in via proton symport
   H+ [extracellular space] + Xanthine [extracellular space] → H+ [cytosol] + Xanthine [cytosol]
   Genes: k141_23_39 or k141_77_285

130. Xylotriose ABC transport
   ATP [cytosol] + H2O [cytosol] + Xylotriose [extracellular space] → ADP [cytosol] + H+ [cytosol] + Phosphate [cytosol] + Xylotriose [cytosol]
   Genes: k141_55_159

131. Oligo-xylan ABC transport
   ATP [cytosol] + H2O [cytosol] + Xylan (4 backbone units, 1 glcur side chain) [extracellular space] → ADP [cytosol] + H+ [cytosol] + Phosphate [cytosol] + Xylan (4 backbone units, 1 glcur side chain) [cytosol]
   Genes: k141_55_159

132. Xylobiose ABC transport
   ATP [cytosol] + H2O [cytosol] + Xylobiose [extracellular space] → ADP [cytosol] + H+ [cytosol] + Phosphate [cytosol] + Xylobiose [cytosol]
   Genes: k141_55_159

133. D-xylose transport via ABC system
   ATP [cytosol] + H2O [cytosol] + D-Xylose [extracellular space] → ADP [cytosol] + H+ [cytosol] + Phosphate [cytosol] + D-Xylose [cytosol]
   Genes: k141_55_159 or k141_77_158

134. D-xylose transport in via proton symport
   H+ [extracellular space] + D-Xylose [extracellular space] → H+ [cytosol] + D-Xylose [cytosol]
   Genes: k141_42_142 or k141_93_111

135. Zinc transport via ABC system, EC 3.6.3.5
   ATP [cytosol] + H2O [cytosol] + Zinc [extracellular space] → ADP [cytosol] + H+ [cytosol] + Phosphate [cytosol] + Zinc [cytosol]
   Genes: k141_115_76 or k141_85_277 or k141_95_164 or (k141_93_133 and k141_95_164)

136. Facilitated diffusion
   Folate [extracellular space] → Folate [cytosol]
   Genes: k141_46_19

137. Acetoin transport via ABC system
   R Acetoin [extracellular space] + ATP [cytosol] + H2O [cytosol] → R Acetoin [cytosol] + ADP [cytosol] + H+ [cytosol] + Phosphate [cytosol]
   Genes: k141_19_50 or (k141_77_293 and k141_91_30)

138. Acetoin efflux  via ABC system
   R Acetoin [cytosol] + ATP [cytosol] + H2O [cytosol] → R Acetoin [extracellular space] + ADP [cytosol] + H+ [cytosol] + Phosphate [cytosol]
   Genes: k141_77_293 and k141_91_30

139. Cobalt (Co+2) transport via diffusion (extracellular to cytoplasm)
   Co2+ [cytosol] ⇌ Co2+ [extracellular space]
   Genes: k141_11_20 or k141_85_78

140. Cobalt transport via ABC system
   ATP [cytosol] + Co2+ [extracellular space] + H2O [cytosol] → ADP [cytosol] + Co2+ [cytosol] + H+ [cytosol] + Phosphate [cytosol]
   Genes: k141_101_318 or k141_46_19 or k141_59_93 or k141_85_277

141. Copper transport via ABC system, EC 3.6.3.4
   ATP [cytosol] + Copper [extracellular space] + H2O [cytosol] → ADP [cytosol] + Copper [cytosol] + H+ [cytosol] + Phosphate [cytosol]
   Genes: k141_101_264

142. Copper export via ATPase, EC 3.6.3.4
   ATP [cytosol] + Copper [cytosol] + H2O [cytosol] → ADP [cytosol] + Copper [extracellular space] + H+ [cytosol] + Phosphate [cytosol]
   Genes: k141_101_264

143. LACLt2
   L-Lactate [extracellular space] ⇌ L-Lactate [cytosol]
   Genes: k141_55_108

144. Malate HNa lactate antiporter
   2 H+ [extracellular space] + L-Lactate [cytosol] + L-Malate [extracellular space] + Sodium [cytosol] → 2 H+ [cytosol] + L-Lactate [extracellular space] + L-Malate [cytosol] + Sodium [extracellular space]
   Genes: k141_86_87

145. D-methionine transport via ABC system
   ATP [cytosol] + H2O [cytosol] + D-Methionine [extracellular space] → ADP [cytosol] + H+ [cytosol] + D-Methionine [cytosol] + Phosphate [cytosol]
   Genes: k141_19_50 or k141_51_7 or k141_55_21 or (k141_4_8 and k141_51_6)

146. Methionine antiporter
   H+ [extracellular space] + D-Methionine [cytosol] → H+ [cytosol] + D-Methionine [extracellular space]
   Genes: k141_77_25

147. Magnesium transport via ABC system, EC 3.6.3.2
   ATP [cytosol] + H2O [cytosol] + Magnesium [extracellular space] → ADP [cytosol] + H+ [cytosol] + Magnesium [cytosol] + Phosphate [cytosol]
   Genes: k141_85_78 or k141_91_74

148. Magnesium transport in/out via permease (no H+)
   Magnesium [cytosol] ⇌ Magnesium [extracellular space]
   Genes: k141_11_20 or k141_23_47 or k141_4_196 or k141_85_78

149. Manganese transport via ABC system, EC 3.6.3.35
   ATP [cytosol] + H2O [cytosol] + Manganese [extracellular space] → ADP [cytosol] + H+ [cytosol] + Manganese [cytosol] + Phosphate [cytosol]
   Genes: k141_79_8 or k141_95_164 or (k141_93_133 and k141_95_164)

150. Mn2t
   2 H+ [extracellular space] + Manganese [cytosol] → 2 H+ [cytosol] + Manganese [extracellular space]
   Genes: k141_77_239

151. Manganese transport in via proton symport
   H+ [extracellular space] + Manganese [extracellular space] → H+ [cytosol] + Manganese [cytosol]
   Genes: k141_77_239

152. Molybdate transport via ABC system, EC 3.6.3.29
   ATP [cytosol] + H2O [cytosol] + Molybdate [extracellular space] → ADP [cytosol] + H+ [cytosol] + Molybdate [cytosol] + Phosphate [cytosol]
   Genes: k141_87_3 or (k141_77_13 and k141_79_82)

153. T06232b, EC 3.6.3.29
   ATP [cytosol] + H2O [cytosol] + Molybdate [cytosol] → ADP [cytosol] + H+ [cytosol] + Molybdate [extracellular space] + Phosphate [cytosol]
   Genes: k141_77_13 and k141_79_82

154. Nickel transport via ABC system, EC 3.6.3.24
   ATP [cytosol] + H2O [cytosol] + Nickel [extracellular space] → ADP [cytosol] + H+ [cytosol] + Nickel [cytosol] + Phosphate [cytosol]
   Genes: k141_115_61

155. Nickel transport in/out via permease(noH+)
   Nickel [cytosol] ⇌ Nickel [extracellular space]
   Genes: k141_11_20

156. D-ribose transport via ABC system, EC 3.6.3.17
   ATP [cytosol] + H2O [cytosol] + D-Ribose [extracellular space] → ADP [cytosol] + H+ [cytosol] + Phosphate [cytosol] + D-Ribose [cytosol]
   Genes: k141_46_19 or k141_77_158 or k141_85_69

157. D ribose transport out via ABC system
   ATP [cytosol] + H2O [cytosol] + D-Ribose [cytosol] → ADP [cytosol] + H+ [cytosol] + Phosphate [cytosol] + D-Ribose [extracellular space]
   Genes: k141_85_69